blankName (saracardoso/Metabolic_Models): C5-branched dibasic acid metabolism
Organism: Homo sapiens
8 reactions and 3 genes.

reaction | equation | compartment | EC | gene rule | PMID
MAR08664 | (3S)-citramalyl-CoA => H2O + itaconyl-CoA | mitochondria | 4.2.1.56 | - | - Closed in the default model.
MAR08662 | CoA + GTP + itaconate <=> GDP + itaconyl-CoA + Pi | mitochondria | 6.2.1.5 | (SUCLG1 and SUCLG2) or (SUCLA2 and SUCLG1) | -
MAR08663 | ADP + itaconyl-CoA + Pi <=> ATP + CoA + itaconate | mitochondria | 6.2.1.5 | (SUCLG1 and SUCLG2) or (SUCLA2 and SUCLG1) | -
MAR08665 | (3S)-citramalyl-CoA => H2O + mesaconyl-CoA | mitochondria | 4.2.1.56 | - | - Closed in the default model.
MAR08667 | ADP + mesaconyl-CoA + Pi <=> ATP + CoA + mesaconate | mitochondria | 6.2.1.5 | (SUCLG1 and SUCLG2) or (SUCLA2 and SUCLG1) | -
MAR08668 | CoA + GTP + mesaconate <=> GDP + mesaconyl-CoA + Pi | mitochondria | 6.2.1.5 | (SUCLG1 and SUCLG2) or (SUCLA2 and SUCLG1) | -
MAR08669 | H2O + mesaconyl-CoA => acetyl-CoA + pyruvate | mitochondria | - | - | - Closed in the default model.
MAR08666 | (3S)-citramalyl-CoA => acetyl-CoA + pyruvate | mitochondria | 4.1.3.25 | - | - Closed in the default model.

Genes: SUCLG1, SUCLG2, SUCLA2